One subsystem of Gut microbiome atlas model msp_0844c, a genome-scale metabolic model of Campylobacter concisus 2 (metagenomic species pangenome msp_0844c): 6 reactions.
The model file names no subsystems; reactions are grouped by the subsystem or pathway that their identifiers have in BiGG, VMH, KEGG or MetaCyc, so a group may be only a fragment of its pathway.

1. ATP:4-amino-5-hydroxymethyl-2-methylpyrimidine 5-phosphotransferase, EC 2.7.1.49
   ATP + Toxopyrimidine -> ADP + 4-Amino-5-phosphomethyl-2-methylpyrimidine  (cytosol)

2. ATP:4-amino-2-methyl-5-phosphomethylpyrimidine phosphotransferase, EC 2.7.4.7
   ATP + 4-Amino-5-phosphomethyl-2-methylpyrimidine <-> ADP + 4-Amino-2-methyl-5-diphosphomethylpyrimidine  (cytosol)

3. 2-Methyl-4-amino-5-hydroxymethylpyrimidine-diphosphate:4-methyl-5-, EC 2.5.1.3
   H+ + 4-Methyl-5--2-phosphoethyl-thiazole + 4-Amino-2-methyl-5-diphosphomethylpyrimidine <-> PPi + Thiamine phosphate  (cytosol)

4. ATP:thiamin-phosphate phosphotransferase, EC 2.7.4.16
   ATP + Thiamine phosphate <-> ADP + TPP  (cytosol)

5. 1-Deoxy-D-xylulose-5-phosphate pyruvate-lyase (carboxylating), EC 2.2.1.7
   Pyruvate + H+ + Glyceraldehyde3-phosphate -> CO2 + 1-deoxy-D-xylulose5-phosphate  (cytosol)

6. L-cysteine:[ThiI] sulfurtransferase, EC 2.8.1.7
   L-Cysteine + C15811 <-> L-Alanine + C15812  (cytosol)

Subsystem: Thiamine metabolism